modelKMX_EST (edkerk/pcSecYeastSpecies): Transport (part 23 of 110)
Organism: an organism or community that the file does not name
21473 reactions and 269 genes.
The model file names no subsystems; reactions are grouped by the subsystem or pathway that their identifiers have in BiGG, VMH, KEGG or MetaCyc, so a group may be only a fragment of its pathway.

2821. antiport: formate, sulphate [c]<=>[e] (r_1443_2_fwd)
   formate [cytoplasm] + sulphate [extracellular] → sulphate [cytoplasm] + formate [extracellular]
   Genes: KLMA_40147

2822. diffusion: formate [e]<=>[c] (r_1608_1_fwd)
   formate [extracellular] → formate [cytoplasm]
   Genes: KLMA_20691

2823. diffusion: formate [c]<=>[m] (r_1607_fwd)
   formate [cytoplasm] → formate [mitochondrion]
   Genes: KLMA_60040

2824. diffusion: formate [c]<=>[m] (r_1607_rvs)
   formate [mitochondrion] → formate [cytoplasm]
   Genes: KLMA_60040

2825. diffusion: formate [e]<=>[c] (r_1608_1_rvs)
   formate [cytoplasm] → formate [extracellular]
   Genes: KLMA_20691

2826. diffusion: formate [e]<=>[c] (r_1608_2_fwd)
   formate [extracellular] → formate [cytoplasm]
   Genes: KLMA_60040

2827. diffusion: formate [e]<=>[c] (r_1608_2_rvs)
   formate [cytoplasm] → formate [extracellular]
   Genes: KLMA_60040

2828. diffusion: formate [e]<=>[c] (r_1608_3_fwd)
   formate [extracellular] → formate [cytoplasm]
   Genes: KLMA_60323

2829. diffusion: formate [e]<=>[c] (r_1608_3_rvs)
   formate [cytoplasm] → formate [extracellular]
   Genes: KLMA_60323

2830. diffusion: formate [e]<=>[c] (r_1608_4_fwd)
   formate [extracellular] → formate [cytoplasm]
   Genes: KLMA_20423

2831. diffusion: formate [e]<=>[c] (r_1608_4_rvs)
   formate [cytoplasm] → formate [extracellular]
   Genes: KLMA_20423

2832. diffusion: formate [e]<=>[c] (r_1608_5_fwd)
   formate [extracellular] → formate [cytoplasm]
   Genes: KLMA_20459

2833. diffusion: formate [e]<=>[c] (r_1608_5_rvs)
   formate [cytoplasm] → formate [extracellular]
   Genes: KLMA_20459

2834. diffusion: formate [e]<=>[c] (r_1608_6_fwd)
   formate [extracellular] → formate [cytoplasm]
   Genes: KLMA_80367

2835. diffusion: formate [e]<=>[c] (r_1608_6_rvs)
   formate [cytoplasm] → formate [extracellular]
   Genes: KLMA_80367

2836. diffusion: formate [e]<=>[c] (r_1608_7_fwd)
   formate [extracellular] → formate [cytoplasm]
   Genes: KLMA_50592

2837. diffusion: formate [e]<=>[c] (r_1608_7_rvs)
   formate [cytoplasm] → formate [extracellular]
   Genes: KLMA_50592

2838. diffusion: formate [e]<=>[c] (r_1608_8_fwd)
   formate [extracellular] → formate [cytoplasm]
   Genes: KLMA_10712

2839. diffusion: formate [e]<=>[c] (r_1608_8_rvs)
   formate [cytoplasm] → formate [extracellular]
   Genes: KLMA_10712

2840. diffusion: formate [e]<=>[c] (r_1608_9_fwd)
   formate [extracellular] → formate [cytoplasm]
   Genes: KLMA_50274

2841. diffusion: formate [e]<=>[c] (r_1608_9_rvs)
   formate [cytoplasm] → formate [extracellular]
   Genes: KLMA_50274

2842. diffusion: formate [m]=>[c] (r_1609)
   formate [mitochondrion] → formate [cytoplasm]
   Genes: KLMA_30208

2843. antiport: H+ vs sulphate [e]<=>[c] (r_1491_1_rvs)
   sulphate [cytoplasm] + H+ [extracellular] → H+ [cytoplasm] + sulphate [extracellular]
   Genes: KLMA_70354

2844. symport: H+, sulphate [e]=>[c] (r_1393_2)
   H+ [extracellular] + sulphate [extracellular] → H+ [cytoplasm] + sulphate [cytoplasm]
   Genes: KLMA_40147

2845. antiport: H+ vs sulphate [e]<=>[c] (r_1491_2_rvs)
   sulphate [cytoplasm] + H+ [extracellular] → H+ [cytoplasm] + sulphate [extracellular]
   Genes: KLMA_60531

2846. antiport: H+ vs sulphate [e]<=>[c] (r_1491_1_fwd)
   H+ [cytoplasm] + sulphate [extracellular] → sulphate [cytoplasm] + H+ [extracellular]
   Genes: KLMA_70354

2847. antiport: H+ vs sulphate [e]<=>[c] (r_1491_3_rvs)
   sulphate [cytoplasm] + H+ [extracellular] → H+ [cytoplasm] + sulphate [extracellular]
   Genes: KLMA_30093

2848. antiport: H+ vs sulphate [e]<=>[c] (r_1491_2_fwd)
   H+ [cytoplasm] + sulphate [extracellular] → sulphate [cytoplasm] + H+ [extracellular]
   Genes: KLMA_60531

2849. antiport: H+ vs sulphate [e]<=>[c] (r_1491_4_rvs)
   sulphate [cytoplasm] + H+ [extracellular] → H+ [cytoplasm] + sulphate [extracellular]
   Genes: KLMA_20795

2850. antiport: H+ vs sulphate [e]<=>[c] (r_1491_3_fwd)
   H+ [cytoplasm] + sulphate [extracellular] → sulphate [cytoplasm] + H+ [extracellular]
   Genes: KLMA_30093

2851. antiport: H+ vs sulphate [e]<=>[c] (r_1491_5_rvs)
   sulphate [cytoplasm] + H+ [extracellular] → H+ [cytoplasm] + sulphate [extracellular]
   Genes: KLMA_50433

2852. antiport: H+ vs sulphate [e]<=>[c] (r_1491_4_fwd)
   H+ [cytoplasm] + sulphate [extracellular] → sulphate [cytoplasm] + H+ [extracellular]
   Genes: KLMA_20795

2853. antiport: H+ vs sulphate [e]<=>[c] (r_1491_6_rvs)
   sulphate [cytoplasm] + H+ [extracellular] → H+ [cytoplasm] + sulphate [extracellular]
   Genes: KLMA_80068

2854. antiport: H+ vs sulphate [e]<=>[c] (r_1491_5_fwd)
   H+ [cytoplasm] + sulphate [extracellular] → sulphate [cytoplasm] + H+ [extracellular]
   Genes: KLMA_50433

2855. diffusion: sulphate [e]<=>[c] (r_1708_10_rvs)
   sulphate [cytoplasm] → sulphate [extracellular]
   Genes: KLMA_40147

2856. antiport: H+ vs sulphate [e]<=>[c] (r_1491_6_fwd)
   H+ [cytoplasm] + sulphate [extracellular] → sulphate [cytoplasm] + H+ [extracellular]
   Genes: KLMA_80068

2857. diffusion: sulphate [e]<=>[c] (r_1708_1_rvs)
   sulphate [cytoplasm] → sulphate [extracellular]
   Genes: KLMA_20691

2858. diffusion: sulphate [e]<=>[c] (r_1708_10_fwd)
   sulphate [extracellular] → sulphate [cytoplasm]
   Genes: KLMA_40147

2859. diffusion: sulphate [e]<=>[c] (r_1708_2_rvs)
   sulphate [cytoplasm] → sulphate [extracellular]
   Genes: KLMA_20368

2860. diffusion: sulphate [e]<=>[c] (r_1708_1_fwd)
   sulphate [extracellular] → sulphate [cytoplasm]
   Genes: KLMA_20691

2861. diffusion: sulphate [e]<=>[c] (r_1708_3_rvs)
   sulphate [cytoplasm] → sulphate [extracellular]
   Genes: KLMA_20505

2862. diffusion: sulphate [e]<=>[c] (r_1708_2_fwd)
   sulphate [extracellular] → sulphate [cytoplasm]
   Genes: KLMA_20368

2863. diffusion: sulphate [e]<=>[c] (r_1708_4_rvs)
   sulphate [cytoplasm] → sulphate [extracellular]
   Genes: KLMA_10598

2864. diffusion: sulphate [e]<=>[c] (r_1708_3_fwd)
   sulphate [extracellular] → sulphate [cytoplasm]
   Genes: KLMA_20505

2865. diffusion: sulphate [e]<=>[c] (r_1708_5_rvs)
   sulphate [cytoplasm] → sulphate [extracellular]
   Genes: KLMA_20459

2866. diffusion: sulphate [e]<=>[c] (r_1708_4_fwd)
   sulphate [extracellular] → sulphate [cytoplasm]
   Genes: KLMA_10598

2867. diffusion: sulphate [e]<=>[c] (r_1708_6_rvs)
   sulphate [cytoplasm] → sulphate [extracellular]
   Genes: KLMA_80367

2868. diffusion: sulphate [e]<=>[c] (r_1708_5_fwd)
   sulphate [extracellular] → sulphate [cytoplasm]
   Genes: KLMA_20459

2869. diffusion: sulphate [e]<=>[c] (r_1708_7_rvs)
   sulphate [cytoplasm] → sulphate [extracellular]
   Genes: KLMA_50592

2870. diffusion: sulphate [e]<=>[c] (r_1708_6_fwd)
   sulphate [extracellular] → sulphate [cytoplasm]
   Genes: KLMA_80367

2871. diffusion: sulphate [e]<=>[c] (r_1708_8_rvs)
   sulphate [cytoplasm] → sulphate [extracellular]
   Genes: KLMA_10712

2872. diffusion: sulphate [e]<=>[c] (r_1708_7_fwd)
   sulphate [extracellular] → sulphate [cytoplasm]
   Genes: KLMA_50592

2873. diffusion: sulphate [e]<=>[c] (r_1708_9_rvs)
   sulphate [cytoplasm] → sulphate [extracellular]
   Genes: KLMA_50274

2874. diffusion: sulphate [e]<=>[c] (r_1708_8_fwd)
   sulphate [extracellular] → sulphate [cytoplasm]
   Genes: KLMA_10712

2875. diffusion: sulphate [e]<=>[c] (r_1708_9_fwd)
   sulphate [extracellular] → sulphate [cytoplasm]
   Genes: KLMA_50274

2876. diffusion: butanoyl-CoA [c]<=>[m] (r_1574)
   butanoyl-CoA [cytoplasm] ⇌ butanoyl-CoA [mitochondrion]

2877. diffusion: butyrate[e]<=>[c] (r_1575)
   butyrate [extracellular] ⇌ butyrate [cytoplasm]

2878. diffusion: carbon dioxide [e]<=>[c] (r_1576)
   CO2 [extracellular] ⇌ CO2 [cytoplasm]

2879. diffusion: carbon dioxide [m]<=>[c] (r_1577)
   CO2 [mitochondrion] ⇌ CO2 [cytoplasm]

2880. diffusion: D-glucosamine [e]=>[c] (r_1587)
   D-glucosamine [extracellular] → D-glucosamine [cytoplasm]

2881. diffusion: dihydroxyacetone phosphate [c]<=>[m] (r_1597)
   dihydroxyacetone phosphate [cytoplasm] ⇌ dihydroxyacetone phosphate [mitochondrion]

2882. diffusion: ethyl acetate [c]=>[e] (r_1605)
   ethyl acetate [cytoplasm] → ethyl acetate [extracellular]

2883. diffusion: fecosterol [c]<=>[r] (r_1606)
   fecosterol [cytoplasm] ⇌ fecosterol[endoplasmic reticulum]

2884. diffusion: G00006 [c]<=>[r] (r_1611)
   G00006 [cytoplasm] ⇌ G00006[endoplasmic reticulum]

2885. diffusion: G00009 [c]<=>[r] (r_1612)
   G00009 [cytoplasm] ⇌ G00009[endoplasmic reticulum]

2886. diffusion: G10617 [c]<=>[r] (r_1613)
   G10617 [cytoplasm] ⇌ G10617[endoplasmic reticulum]

2887. diffusion: glutathione disulfide[e]=>[c] (r_1614)
   glutathione disulfide [extracellular] → glutathione disulfide [cytoplasm]

2888. diffusion: glutathione[e]=>[c] (r_1615)
   glutathione [extracellular] → glutathione [cytoplasm]
   Genes: KLMA_20004

2889. diffusion: glycolaldehyde [e]<=>[c] (r_1617)
   glycolaldehyde [extracellular] ⇌ glycolaldehyde [cytoplasm]

2890. diffusion: glyoxylate[c]<=>[e] (r_1618)
   glyoxylate [cytoplasm] ⇌ glyoxylate [extracellular]

2891. diffusion: GTP [c]<=>[m] (r_1619_fwd)
   GTP [cytoplasm] → GTP [mitochondrion]
   Genes: KLMA_60040

2892. diffusion: GTP [c]<=>[m] (r_1619_rvs)
   GTP [mitochondrion] → GTP [cytoplasm]
   Genes: KLMA_60040

2893. diffusion: GTP [m]=>[c] (r_1620)
   GTP [mitochondrion] → GTP [cytoplasm]
   Genes: KLMA_30208

2894. diffusion: H+ [c]=>[e] (r_1623)
   2 H+ [cytoplasm] → 2 H+ [extracellular]
   Genes: KLMA_90003

2895. diffusion: H+ [e]<=>[c] (r_1624_1_fwd)
   H+ [cytoplasm] → H+ [extracellular]
   Genes: KLMA_20691

2896. diffusion: H+ [e]<=>[c] (r_1624_1_rvs)
   H+ [extracellular] → H+ [cytoplasm]
   Genes: KLMA_20691

2897. diffusion: H+ [e]<=>[c] (r_1624_2_fwd)
   H+ [cytoplasm] → H+ [extracellular]
   Genes: KLMA_20459

2898. diffusion: H+ [e]<=>[c] (r_1624_2_rvs)
   H+ [extracellular] → H+ [cytoplasm]
   Genes: KLMA_20459

2899. diffusion: H+ [e]<=>[c] (r_1624_3_fwd)
   H+ [cytoplasm] → H+ [extracellular]
   Genes: KLMA_80367

2900. diffusion: H+ [e]<=>[c] (r_1624_3_rvs)
   H+ [extracellular] → H+ [cytoplasm]
   Genes: KLMA_80367

2901. diffusion: H+ [e]<=>[c] (r_1624_4_fwd)
   H+ [cytoplasm] → H+ [extracellular]
   Genes: KLMA_50592

2902. diffusion: H+ [e]<=>[c] (r_1624_4_rvs)
   H+ [extracellular] → H+ [cytoplasm]
   Genes: KLMA_50592

2903. diffusion: H+ [e]<=>[c] (r_1624_5_fwd)
   H+ [cytoplasm] → H+ [extracellular]
   Genes: KLMA_10712

2904. diffusion: H+ [e]<=>[c] (r_1624_5_rvs)
   H+ [extracellular] → H+ [cytoplasm]
   Genes: KLMA_10712

2905. diffusion: H+ [e]<=>[c] (r_1624_6_fwd)
   H+ [cytoplasm] → H+ [extracellular]
   Genes: KLMA_50274

2906. diffusion: H+ [e]<=>[c] (r_1624_6_rvs)
   H+ [extracellular] → H+ [cytoplasm]
   Genes: KLMA_50274

2907. diffusion: H2O [e]<=>[c] (r_1625_1_fwd)
   H2O [extracellular] → H2O [cytoplasm]
   Genes: KLMA_30348

2908. diffusion: H2O [e]<=>[c] (r_1625_1_rvs)
   H2O [cytoplasm] → H2O [extracellular]
   Genes: KLMA_30348

2909. diffusion: H2O [e]<=>[c] (r_1625_2_fwd)
   H2O [extracellular] → H2O [cytoplasm]
   Genes: KLMA_50447

2910. diffusion: H2O [e]<=>[c] (r_1625_2_rvs)
   H2O [cytoplasm] → H2O [extracellular]
   Genes: KLMA_50447

2911. diffusion: H2O [m]<=>[c] (r_1626)
   H2O [mitochondrion] ⇌ H2O [cytoplasm]

2912. diffusion: isoamyl acetate[c]<=>[e] (r_1632)
   isoamyl acetate [cytoplasm] ⇌ isoamyl acetate [extracellular]

2913. diffusion: isoamylol [c]<=>[e] (r_1633)
   isoamylol [cytoplasm] ⇌ isoamylol [extracellular]

2914. diffusion: isoamylol[c]<=>[m] (r_1634)
   isoamylol [cytoplasm] ⇌ isoamylol [mitochondrion]

2915. diffusion: isobutanol[c]<=>[e] (r_1635)
   isobutanol [cytoplasm] ⇌ isobutanol [extracellular]

2916. diffusion: isobutanol[c]<=>[m] (r_1636)
   isobutanol [cytoplasm] ⇌ isobutanol [mitochondrion]

2917. diffusion: isobutyl acetate [c]=>[e] (r_1637)
   isobutyl acetate [cytoplasm] → isobutyl acetate [extracellular]

2918. diffusion: isobutyraldehyde [c]<=>[e] (r_1638)
   isobutyraldehyde [cytoplasm] ⇌ isobutyraldehyde [extracellular]

2919. diffusion: L-arabinitol[e]<=>[c] (r_1642)
   L-arabinitol [extracellular] ⇌ L-arabinitol [cytoplasm]

2920. diffusion: L-glucitol[e]<=>[c] (r_1651)
   L-glucitol [extracellular] ⇌ L-glucitol [cytoplasm]

2921. diffusion: L-glycine [m]<=>[c] (r_1657)
   L-glycine [mitochondrion] ⇌ L-glycine [cytoplasm]

2922. active diffusion: L-glycine [c]=>[e] (r_1254_1)
   ATP [cytoplasm] + H2O [cytoplasm] + L-glycine [cytoplasm] → H+ [cytoplasm] + ADP [cytoplasm] + phosphate [cytoplasm] + L-glycine [extracellular]
   Genes: KLMA_20471

2923. active diffusion: L-glycine [e]=>[c] (r_1255_1)
   ATP [cytoplasm] + H2O [cytoplasm] + L-glycine [extracellular] → H+ [cytoplasm] + ADP [cytoplasm] + phosphate [cytoplasm] + L-glycine [cytoplasm]
   Genes: KLMA_10655

2924. active diffusion: L-glycine [c]=>[e] (r_1254_2)
   ATP [cytoplasm] + H2O [cytoplasm] + L-glycine [cytoplasm] → H+ [cytoplasm] + ADP [cytoplasm] + phosphate [cytoplasm] + L-glycine [extracellular]
   Genes: KLMA_10655

2925. active diffusion: L-glycine [e]=>[c] (r_1255_2)
   ATP [cytoplasm] + H2O [cytoplasm] + L-glycine [extracellular] → H+ [cytoplasm] + ADP [cytoplasm] + phosphate [cytoplasm] + L-glycine [cytoplasm]
   Genes: KLMA_40244

2926. active diffusion: L-glycine [c]=>[e] (r_1254_3)
   ATP [cytoplasm] + H2O [cytoplasm] + L-glycine [cytoplasm] → H+ [cytoplasm] + ADP [cytoplasm] + phosphate [cytoplasm] + L-glycine [extracellular]
   Genes: KLMA_40244

2927. active diffusion: L-glycine [e]=>[c] (r_1255_3)
   ATP [cytoplasm] + H2O [cytoplasm] + L-glycine [extracellular] → H+ [cytoplasm] + ADP [cytoplasm] + phosphate [cytoplasm] + L-glycine [cytoplasm]
   Genes: KLMA_40245

2928. active diffusion: L-glycine [c]=>[e] (r_1254_4)
   ATP [cytoplasm] + H2O [cytoplasm] + L-glycine [cytoplasm] → H+ [cytoplasm] + ADP [cytoplasm] + phosphate [cytoplasm] + L-glycine [extracellular]
   Genes: KLMA_40245

2929. active diffusion: L-glycine [e]=>[c] (r_1255_4)
   ATP [cytoplasm] + H2O [cytoplasm] + L-glycine [extracellular] → H+ [cytoplasm] + ADP [cytoplasm] + phosphate [cytoplasm] + L-glycine [cytoplasm]
   Genes: KLMA_10653

2930. active diffusion: L-glycine [c]=>[e] (r_1254_5)
   ATP [cytoplasm] + H2O [cytoplasm] + L-glycine [cytoplasm] → H+ [cytoplasm] + ADP [cytoplasm] + phosphate [cytoplasm] + L-glycine [extracellular]
   Genes: KLMA_10653

2931. symport: H+, L-glycine [e]=>[c] (r_1364_1)
   H+ [extracellular] + L-glycine [extracellular] → H+ [cytoplasm] + L-glycine [cytoplasm]
   Genes: KLMA_50040

2932. antiport: H+ vs L-glycine [e]<=>[c] (r_1459_10_fwd)
   L-glycine [cytoplasm] + H+ [extracellular] → H+ [cytoplasm] + L-glycine [extracellular]
   Genes: KLMA_30001

2933. symport: H+, L-glycine [e]=>[c] (r_1364_10)
   H+ [extracellular] + L-glycine [extracellular] → H+ [cytoplasm] + L-glycine [cytoplasm]
   Genes: KLMA_20833

2934. antiport: H+ vs L-glycine [e]<=>[c] (r_1459_11_fwd)
   L-glycine [cytoplasm] + H+ [extracellular] → H+ [cytoplasm] + L-glycine [extracellular]
   Genes: KLMA_50001

2935. symport: H+, L-glycine [e]=>[c] (r_1364_11)
   H+ [extracellular] + L-glycine [extracellular] → H+ [cytoplasm] + L-glycine [cytoplasm]
   Genes: KLMA_50637

2936. antiport: H+ vs L-glycine [e]<=>[c] (r_1459_12_fwd)
   L-glycine [cytoplasm] + H+ [extracellular] → H+ [cytoplasm] + L-glycine [extracellular]
   Genes: KLMA_50327

2937. symport: H+, L-glycine [e]=>[c] (r_1364_12)
   H+ [extracellular] + L-glycine [extracellular] → H+ [cytoplasm] + L-glycine [cytoplasm]
   Genes: KLMA_10106

2938. antiport: H+ vs L-glycine [e]<=>[c] (r_1459_13_fwd)
   L-glycine [cytoplasm] + H+ [extracellular] → H+ [cytoplasm] + L-glycine [extracellular]
   Genes: KLMA_60558

2939. symport: H+, L-glycine [e]=>[c] (r_1364_13)
   H+ [extracellular] + L-glycine [extracellular] → H+ [cytoplasm] + L-glycine [cytoplasm]
   Genes: KLMA_60074

2940. antiport: H+ vs L-glycine [e]<=>[c] (r_1459_14_fwd)
   L-glycine [cytoplasm] + H+ [extracellular] → H+ [cytoplasm] + L-glycine [extracellular]
   Genes: KLMA_70001

2941. symport: H+, L-glycine [e]=>[c] (r_1364_14)
   H+ [extracellular] + L-glycine [extracellular] → H+ [cytoplasm] + L-glycine [cytoplasm]
   Genes: KLMA_10394

2942. antiport: H+ vs L-glycine [e]<=>[c] (r_1459_15_fwd)
   L-glycine [cytoplasm] + H+ [extracellular] → H+ [cytoplasm] + L-glycine [extracellular]
   Genes: KLMA_20366

2943. symport: H+, L-glycine [e]=>[c] (r_1364_15)
   H+ [extracellular] + L-glycine [extracellular] → H+ [cytoplasm] + L-glycine [cytoplasm]
   Genes: KLMA_10071

2944. antiport: H+ vs L-glycine [e]<=>[c] (r_1459_16_fwd)
   L-glycine [cytoplasm] + H+ [extracellular] → H+ [cytoplasm] + L-glycine [extracellular]
   Genes: KLMA_30073

2945. symport: H+, L-glycine [e]=>[c] (r_1364_16)
   H+ [extracellular] + L-glycine [extracellular] → H+ [cytoplasm] + L-glycine [cytoplasm]
   Genes: KLMA_80054

2946. antiport: H+ vs L-glycine [e]<=>[c] (r_1459_17_fwd)
   L-glycine [cytoplasm] + H+ [extracellular] → H+ [cytoplasm] + L-glycine [extracellular]
   Genes: KLMA_80416

2947. symport: H+, L-glycine [e]=>[c] (r_1364_17)
   H+ [extracellular] + L-glycine [extracellular] → H+ [cytoplasm] + L-glycine [cytoplasm]
   Genes: KLMA_30509

2948. antiport: H+ vs L-glycine [e]<=>[c] (r_1459_18_fwd)
   L-glycine [cytoplasm] + H+ [extracellular] → H+ [cytoplasm] + L-glycine [extracellular]
   Genes: KLMA_50233

2949. symport: H+, L-glycine [e]=>[c] (r_1364_18)
   H+ [extracellular] + L-glycine [extracellular] → H+ [cytoplasm] + L-glycine [cytoplasm]
   Genes: KLMA_10107

2950. antiport: H+ vs L-glycine [e]<=>[c] (r_1459_19_fwd)
   L-glycine [cytoplasm] + H+ [extracellular] → H+ [cytoplasm] + L-glycine [extracellular]
   Genes: KLMA_30276

2951. symport: H+, L-glycine [e]=>[c] (r_1364_19)
   H+ [extracellular] + L-glycine [extracellular] → H+ [cytoplasm] + L-glycine [cytoplasm]
   Genes: KLMA_80416

2952. antiport: H+ vs L-glycine [e]<=>[c] (r_1459_1_fwd)
   L-glycine [cytoplasm] + H+ [extracellular] → H+ [cytoplasm] + L-glycine [extracellular]
   Genes: KLMA_80174

2953. symport: H+, L-glycine [e]=>[c] (r_1364_2)
   H+ [extracellular] + L-glycine [extracellular] → H+ [cytoplasm] + L-glycine [cytoplasm]
   Genes: KLMA_70214

2954. antiport: H+ vs L-glycine [e]<=>[c] (r_1459_20_fwd)
   L-glycine [cytoplasm] + H+ [extracellular] → H+ [cytoplasm] + L-glycine [extracellular]
   Genes: KLMA_40096

2955. symport: H+, L-glycine [e]=>[c] (r_1364_20)
   H+ [extracellular] + L-glycine [extracellular] → H+ [cytoplasm] + L-glycine [cytoplasm]
   Genes: KLMA_30017

2956. antiport: H+ vs L-glycine [e]<=>[c] (r_1459_21_fwd)
   L-glycine [cytoplasm] + H+ [extracellular] → H+ [cytoplasm] + L-glycine [extracellular]
   Genes: KLMA_20544

2957. symport: H+, L-glycine [e]=>[c] (r_1364_21)
   H+ [extracellular] + L-glycine [extracellular] → H+ [cytoplasm] + L-glycine [cytoplasm]
   Genes: KLMA_60221

2958. antiport: H+ vs L-glycine [e]<=>[c] (r_1459_22_fwd)
   L-glycine [cytoplasm] + H+ [extracellular] → H+ [cytoplasm] + L-glycine [extracellular]
   Genes: KLMA_20151

2959. symport: H+, L-glycine [e]=>[c] (r_1364_22)
   H+ [extracellular] + L-glycine [extracellular] → H+ [cytoplasm] + L-glycine [cytoplasm]
   Genes: KLMA_50232

2960. antiport: H+ vs L-glycine [e]<=>[c] (r_1459_23_fwd)
   L-glycine [cytoplasm] + H+ [extracellular] → H+ [cytoplasm] + L-glycine [extracellular]
   Genes: KLMA_40084

2961. symport: H+, L-glycine [e]=>[c] (r_1364_23)
   H+ [extracellular] + L-glycine [extracellular] → H+ [cytoplasm] + L-glycine [cytoplasm]
   Genes: KLMA_30352

2962. antiport: H+ vs L-glycine [e]<=>[c] (r_1459_24_fwd)
   L-glycine [cytoplasm] + H+ [extracellular] → H+ [cytoplasm] + L-glycine [extracellular]
   Genes: KLMA_50139

2963. symport: H+, L-glycine [e]=>[c] (r_1364_24)
   H+ [extracellular] + L-glycine [extracellular] → H+ [cytoplasm] + L-glycine [cytoplasm]
   Genes: KLMA_50507

2964. antiport: H+ vs L-glycine [e]<=>[c] (r_1459_2_fwd)
   L-glycine [cytoplasm] + H+ [extracellular] → H+ [cytoplasm] + L-glycine [extracellular]
   Genes: KLMA_10519

2965. symport: H+, L-glycine [e]=>[c] (r_1364_25)
   H+ [extracellular] + L-glycine [extracellular] → H+ [cytoplasm] + L-glycine [cytoplasm]
   Genes: KLMA_10532

2966. antiport: H+ vs L-glycine [e]<=>[c] (r_1459_3_fwd)
   L-glycine [cytoplasm] + H+ [extracellular] → H+ [cytoplasm] + L-glycine [extracellular]
   Genes: KLMA_10008

2967. symport: H+, L-glycine [e]=>[c] (r_1364_26)
   H+ [extracellular] + L-glycine [extracellular] → H+ [cytoplasm] + L-glycine [cytoplasm]
   Genes: KLMA_10386

2968. antiport: H+ vs L-glycine [e]<=>[c] (r_1459_4_fwd)
   L-glycine [cytoplasm] + H+ [extracellular] → H+ [cytoplasm] + L-glycine [extracellular]
   Genes: KLMA_10010

2969. symport: H+, L-glycine [e]=>[c] (r_1364_27)
   H+ [extracellular] + L-glycine [extracellular] → H+ [cytoplasm] + L-glycine [cytoplasm]
   Genes: KLMA_70384

2970. antiport: H+ vs L-glycine [e]<=>[c] (r_1459_5_fwd)
   L-glycine [cytoplasm] + H+ [extracellular] → H+ [cytoplasm] + L-glycine [extracellular]
   Genes: KLMA_40087

2971. symport: H+, L-glycine [e]=>[c] (r_1364_28)
   H+ [extracellular] + L-glycine [extracellular] → H+ [cytoplasm] + L-glycine [cytoplasm]
   Genes: KLMA_80006

2972. antiport: H+ vs L-glycine [e]<=>[c] (r_1459_6_fwd)
   L-glycine [cytoplasm] + H+ [extracellular] → H+ [cytoplasm] + L-glycine [extracellular]
   Genes: KLMA_10789

2973. symport: H+, L-glycine [e]=>[c] (r_1364_29)
   H+ [extracellular] + L-glycine [extracellular] → H+ [cytoplasm] + L-glycine [cytoplasm]
   Genes: KLMA_80007

2974. antiport: H+ vs L-glycine [e]<=>[c] (r_1459_7_fwd)
   L-glycine [cytoplasm] + H+ [extracellular] → H+ [cytoplasm] + L-glycine [extracellular]
   Genes: KLMA_40627

2975. symport: H+, L-glycine [e]=>[c] (r_1364_3)
   H+ [extracellular] + L-glycine [extracellular] → H+ [cytoplasm] + L-glycine [cytoplasm]
   Genes: KLMA_10102

2976. antiport: H+ vs L-glycine [e]<=>[c] (r_1459_8_fwd)
   L-glycine [cytoplasm] + H+ [extracellular] → H+ [cytoplasm] + L-glycine [extracellular]
   Genes: KLMA_80071

2977. symport: H+, L-glycine [e]=>[c] (r_1364_30)
   H+ [extracellular] + L-glycine [extracellular] → H+ [cytoplasm] + L-glycine [cytoplasm]
   Genes: KLMA_60557

2978. antiport: H+ vs L-glycine [e]<=>[c] (r_1459_9_fwd)
   L-glycine [cytoplasm] + H+ [extracellular] → H+ [cytoplasm] + L-glycine [extracellular]
   Genes: KLMA_10009

2979. symport: H+, L-glycine [e]=>[c] (r_1364_4)
   H+ [extracellular] + L-glycine [extracellular] → H+ [cytoplasm] + L-glycine [cytoplasm]
   Genes: KLMA_70424

2980. diffusion: L-glycine [c]=>[e] (r_1656_1)
   L-glycine [cytoplasm] → L-glycine [extracellular]
   Genes: KLMA_40152

2981. symport: H+, L-glycine [e]=>[c] (r_1364_5)
   H+ [extracellular] + L-glycine [extracellular] → H+ [cytoplasm] + L-glycine [cytoplasm]
   Genes: KLMA_80233

2982. diffusion: L-glycine [c]=>[e] (r_1656_2)
   L-glycine [cytoplasm] → L-glycine [extracellular]
   Genes: KLMA_10689

2983. symport: H+, L-glycine [e]=>[c] (r_1364_6)
   H+ [extracellular] + L-glycine [extracellular] → H+ [cytoplasm] + L-glycine [cytoplasm]
   Genes: KLMA_70152

2984. diffusion: L-glycine [c]=>[e] (r_1656_3)
   L-glycine [cytoplasm] → L-glycine [extracellular]
   Genes: KLMA_50112

2985. symport: H+, L-glycine [e]=>[c] (r_1364_7)
   H+ [extracellular] + L-glycine [extracellular] → H+ [cytoplasm] + L-glycine [cytoplasm]
   Genes: KLMA_80122

2986. diffusion: L-glycine [c]=>[e] (r_1656_4)
   L-glycine [cytoplasm] → L-glycine [extracellular]
   Genes: KLMA_70218

2987. symport: H+, L-glycine [e]=>[c] (r_1364_8)
   H+ [extracellular] + L-glycine [extracellular] → H+ [cytoplasm] + L-glycine [cytoplasm]
   Genes: KLMA_40123

2988. diffusion: L-glycine [c]=>[e] (r_1656_5)
   L-glycine [cytoplasm] → L-glycine [extracellular]
   Genes: KLMA_10527

2989. symport: H+, L-glycine [e]=>[c] (r_1364_9)
   H+ [extracellular] + L-glycine [extracellular] → H+ [cytoplasm] + L-glycine [cytoplasm]
   Genes: KLMA_10005

2990. diffusion: L-glycine [c]=>[e] (r_1656_6)
   L-glycine [cytoplasm] → L-glycine [extracellular]
   Genes: KLMA_80235

2991. antiport: H+ vs L-glycine [e]<=>[c] (r_1459_10_rvs)
   H+ [cytoplasm] + L-glycine [extracellular] → L-glycine [cytoplasm] + H+ [extracellular]
   Genes: KLMA_30001

2992. antiport: H+ vs L-glycine [e]<=>[c] (r_1459_11_rvs)
   H+ [cytoplasm] + L-glycine [extracellular] → L-glycine [cytoplasm] + H+ [extracellular]
   Genes: KLMA_50001

2993. antiport: H+ vs L-glycine [e]<=>[c] (r_1459_12_rvs)
   H+ [cytoplasm] + L-glycine [extracellular] → L-glycine [cytoplasm] + H+ [extracellular]
   Genes: KLMA_50327

2994. antiport: H+ vs L-glycine [e]<=>[c] (r_1459_13_rvs)
   H+ [cytoplasm] + L-glycine [extracellular] → L-glycine [cytoplasm] + H+ [extracellular]
   Genes: KLMA_60558

2995. antiport: H+ vs L-glycine [e]<=>[c] (r_1459_14_rvs)
   H+ [cytoplasm] + L-glycine [extracellular] → L-glycine [cytoplasm] + H+ [extracellular]
   Genes: KLMA_70001

2996. antiport: H+ vs L-glycine [e]<=>[c] (r_1459_15_rvs)
   H+ [cytoplasm] + L-glycine [extracellular] → L-glycine [cytoplasm] + H+ [extracellular]
   Genes: KLMA_20366

2997. antiport: H+ vs L-glycine [e]<=>[c] (r_1459_16_rvs)
   H+ [cytoplasm] + L-glycine [extracellular] → L-glycine [cytoplasm] + H+ [extracellular]
   Genes: KLMA_30073

2998. antiport: H+ vs L-glycine [e]<=>[c] (r_1459_17_rvs)
   H+ [cytoplasm] + L-glycine [extracellular] → L-glycine [cytoplasm] + H+ [extracellular]
   Genes: KLMA_80416

2999. antiport: H+ vs L-glycine [e]<=>[c] (r_1459_18_rvs)
   H+ [cytoplasm] + L-glycine [extracellular] → L-glycine [cytoplasm] + H+ [extracellular]
   Genes: KLMA_50233

3000. antiport: H+ vs L-glycine [e]<=>[c] (r_1459_19_rvs)
   H+ [cytoplasm] + L-glycine [extracellular] → L-glycine [cytoplasm] + H+ [extracellular]
   Genes: KLMA_30276

3001. antiport: H+ vs L-glycine [e]<=>[c] (r_1459_1_rvs)
   H+ [cytoplasm] + L-glycine [extracellular] → L-glycine [cytoplasm] + H+ [extracellular]
   Genes: KLMA_80174

3002. antiport: H+ vs L-glycine [e]<=>[c] (r_1459_20_rvs)
   H+ [cytoplasm] + L-glycine [extracellular] → L-glycine [cytoplasm] + H+ [extracellular]
   Genes: KLMA_40096

3003. antiport: H+ vs L-glycine [e]<=>[c] (r_1459_21_rvs)
   H+ [cytoplasm] + L-glycine [extracellular] → L-glycine [cytoplasm] + H+ [extracellular]
   Genes: KLMA_20544

3004. antiport: H+ vs L-glycine [e]<=>[c] (r_1459_22_rvs)
   H+ [cytoplasm] + L-glycine [extracellular] → L-glycine [cytoplasm] + H+ [extracellular]
   Genes: KLMA_20151

3005. antiport: H+ vs L-glycine [e]<=>[c] (r_1459_23_rvs)
   H+ [cytoplasm] + L-glycine [extracellular] → L-glycine [cytoplasm] + H+ [extracellular]
   Genes: KLMA_40084

3006. antiport: H+ vs L-glycine [e]<=>[c] (r_1459_24_rvs)
   H+ [cytoplasm] + L-glycine [extracellular] → L-glycine [cytoplasm] + H+ [extracellular]
   Genes: KLMA_50139

3007. antiport: H+ vs L-glycine [e]<=>[c] (r_1459_2_rvs)
   H+ [cytoplasm] + L-glycine [extracellular] → L-glycine [cytoplasm] + H+ [extracellular]
   Genes: KLMA_10519

3008. antiport: H+ vs L-glycine [e]<=>[c] (r_1459_3_rvs)
   H+ [cytoplasm] + L-glycine [extracellular] → L-glycine [cytoplasm] + H+ [extracellular]
   Genes: KLMA_10008

3009. antiport: H+ vs L-glycine [e]<=>[c] (r_1459_4_rvs)
   H+ [cytoplasm] + L-glycine [extracellular] → L-glycine [cytoplasm] + H+ [extracellular]
   Genes: KLMA_10010

3010. antiport: H+ vs L-glycine [e]<=>[c] (r_1459_5_rvs)
   H+ [cytoplasm] + L-glycine [extracellular] → L-glycine [cytoplasm] + H+ [extracellular]
   Genes: KLMA_40087

3011. antiport: H+ vs L-glycine [e]<=>[c] (r_1459_6_rvs)
   H+ [cytoplasm] + L-glycine [extracellular] → L-glycine [cytoplasm] + H+ [extracellular]
   Genes: KLMA_10789

3012. antiport: H+ vs L-glycine [e]<=>[c] (r_1459_7_rvs)
   H+ [cytoplasm] + L-glycine [extracellular] → L-glycine [cytoplasm] + H+ [extracellular]
   Genes: KLMA_40627

3013. antiport: H+ vs L-glycine [e]<=>[c] (r_1459_8_rvs)
   H+ [cytoplasm] + L-glycine [extracellular] → L-glycine [cytoplasm] + H+ [extracellular]
   Genes: KLMA_80071

3014. antiport: H+ vs L-glycine [e]<=>[c] (r_1459_9_rvs)
   H+ [cytoplasm] + L-glycine [extracellular] → L-glycine [cytoplasm] + H+ [extracellular]
   Genes: KLMA_10009

3015. diffusion: L-serine [m]<=>[c] (r_1664)
   L-serine [mitochondrion] ⇌ L-serine [cytoplasm]

3016. antiport: H+ vs L-serine [e]<=>[c] (r_1470_10_rvs)
   L-serine [cytoplasm] + H+ [extracellular] → H+ [cytoplasm] + L-serine [extracellular]
   Genes: KLMA_10532

3017. symport: H+, L-serine [e]=>[c] (r_1375_1)
   H+ [extracellular] + L-serine [extracellular] → H+ [cytoplasm] + L-serine [cytoplasm]
   Genes: KLMA_50040

3018. antiport: H+ vs L-serine [e]<=>[c] (r_1470_1_rvs)
   L-serine [cytoplasm] + H+ [extracellular] → H+ [cytoplasm] + L-serine [extracellular]
   Genes: KLMA_40123

3019. symport: H+, L-serine [e]=>[c] (r_1375_10)
   H+ [extracellular] + L-serine [extracellular] → H+ [cytoplasm] + L-serine [cytoplasm]
   Genes: KLMA_20833

3020. antiport: H+ vs L-serine [e]<=>[c] (r_1470_2_rvs)
   L-serine [cytoplasm] + H+ [extracellular] → H+ [cytoplasm] + L-serine [extracellular]
   Genes: KLMA_60074

3021. symport: H+, L-serine [e]=>[c] (r_1375_11)
   H+ [extracellular] + L-serine [extracellular] → H+ [cytoplasm] + L-serine [cytoplasm]
   Genes: KLMA_50637

3022. antiport: H+ vs L-serine [e]<=>[c] (r_1470_3_rvs)
   L-serine [cytoplasm] + H+ [extracellular] → H+ [cytoplasm] + L-serine [extracellular]
   Genes: KLMA_10394

3023. symport: H+, L-serine [e]=>[c] (r_1375_12)
   H+ [extracellular] + L-serine [extracellular] → H+ [cytoplasm] + L-serine [cytoplasm]
   Genes: KLMA_10106

3024. antiport: H+ vs L-serine [e]<=>[c] (r_1470_4_rvs)
   L-serine [cytoplasm] + H+ [extracellular] → H+ [cytoplasm] + L-serine [extracellular]
   Genes: KLMA_10071

3025. symport: H+, L-serine [e]=>[c] (r_1375_13)
   H+ [extracellular] + L-serine [extracellular] → H+ [cytoplasm] + L-serine [cytoplasm]
   Genes: KLMA_60074

3026. antiport: H+ vs L-serine [e]<=>[c] (r_1470_5_rvs)
   L-serine [cytoplasm] + H+ [extracellular] → H+ [cytoplasm] + L-serine [extracellular]
   Genes: KLMA_80054

3027. symport: H+, L-serine [e]=>[c] (r_1375_14)
   H+ [extracellular] + L-serine [extracellular] → H+ [cytoplasm] + L-serine [cytoplasm]
   Genes: KLMA_10394

3028. antiport: H+ vs L-serine [e]<=>[c] (r_1470_6_rvs)
   L-serine [cytoplasm] + H+ [extracellular] → H+ [cytoplasm] + L-serine [extracellular]
   Genes: KLMA_20366

3029. symport: H+, L-serine [e]=>[c] (r_1375_15)
   H+ [extracellular] + L-serine [extracellular] → H+ [cytoplasm] + L-serine [cytoplasm]
   Genes: KLMA_10071

3030. antiport: H+ vs L-serine [e]<=>[c] (r_1470_7_rvs)
   L-serine [cytoplasm] + H+ [extracellular] → H+ [cytoplasm] + L-serine [extracellular]
   Genes: KLMA_30073

3031. symport: H+, L-serine [e]=>[c] (r_1375_16)
   H+ [extracellular] + L-serine [extracellular] → H+ [cytoplasm] + L-serine [cytoplasm]
   Genes: KLMA_80054

3032. antiport: H+ vs L-serine [e]<=>[c] (r_1470_8_rvs)
   L-serine [cytoplasm] + H+ [extracellular] → H+ [cytoplasm] + L-serine [extracellular]
   Genes: KLMA_80416

3033. symport: H+, L-serine [e]=>[c] (r_1375_17)
   H+ [extracellular] + L-serine [extracellular] → H+ [cytoplasm] + L-serine [cytoplasm]
   Genes: KLMA_30509

3034. antiport: H+ vs L-serine [e]<=>[c] (r_1470_9_rvs)
   L-serine [cytoplasm] + H+ [extracellular] → H+ [cytoplasm] + L-serine [extracellular]
   Genes: KLMA_50232

3035. symport: H+, L-serine [e]=>[c] (r_1375_18)
   H+ [extracellular] + L-serine [extracellular] → H+ [cytoplasm] + L-serine [cytoplasm]
   Genes: KLMA_10107

3036. antiport: L-serine vs L-threonine [e]<=>[c] (r_1502_fwd)
   L-serine [cytoplasm] + L-threonine [extracellular] → L-threonine [cytoplasm] + L-serine [extracellular]
   Genes: KLMA_20366

3037. symport: H+, L-serine [e]=>[c] (r_1375_19)
   H+ [extracellular] + L-serine [extracellular] → H+ [cytoplasm] + L-serine [cytoplasm]
   Genes: KLMA_30073

3038. symport: H+, L-serine [e]=>[c] (r_1375_2)
   H+ [extracellular] + L-serine [extracellular] → H+ [cytoplasm] + L-serine [cytoplasm]
   Genes: KLMA_70214

3039. symport: H+, L-serine [e]=>[c] (r_1375_20)
   H+ [extracellular] + L-serine [extracellular] → H+ [cytoplasm] + L-serine [cytoplasm]
   Genes: KLMA_80416

3040. symport: H+, L-serine [e]=>[c] (r_1375_21)
   H+ [extracellular] + L-serine [extracellular] → H+ [cytoplasm] + L-serine [cytoplasm]
   Genes: KLMA_30017

3041. symport: H+, L-serine [e]=>[c] (r_1375_22)
   H+ [extracellular] + L-serine [extracellular] → H+ [cytoplasm] + L-serine [cytoplasm]
   Genes: KLMA_60221

3042. symport: H+, L-serine [e]=>[c] (r_1375_23)
   H+ [extracellular] + L-serine [extracellular] → H+ [cytoplasm] + L-serine [cytoplasm]
   Genes: KLMA_50232

3043. symport: H+, L-serine [e]=>[c] (r_1375_24)
   H+ [extracellular] + L-serine [extracellular] → H+ [cytoplasm] + L-serine [cytoplasm]
   Genes: KLMA_30352

3044. symport: H+, L-serine [e]=>[c] (r_1375_25)
   H+ [extracellular] + L-serine [extracellular] → H+ [cytoplasm] + L-serine [cytoplasm]
   Genes: KLMA_50507

3045. symport: H+, L-serine [e]=>[c] (r_1375_26)
   H+ [extracellular] + L-serine [extracellular] → H+ [cytoplasm] + L-serine [cytoplasm]
   Genes: KLMA_10532

3046. symport: H+, L-serine [e]=>[c] (r_1375_27)
   H+ [extracellular] + L-serine [extracellular] → H+ [cytoplasm] + L-serine [cytoplasm]
   Genes: KLMA_10386

3047. symport: H+, L-serine [e]=>[c] (r_1375_28)
   H+ [extracellular] + L-serine [extracellular] → H+ [cytoplasm] + L-serine [cytoplasm]
   Genes: KLMA_70384

3048. symport: H+, L-serine [e]=>[c] (r_1375_29)
   H+ [extracellular] + L-serine [extracellular] → H+ [cytoplasm] + L-serine [cytoplasm]
   Genes: KLMA_80006

3049. symport: H+, L-serine [e]=>[c] (r_1375_3)
   H+ [extracellular] + L-serine [extracellular] → H+ [cytoplasm] + L-serine [cytoplasm]
   Genes: KLMA_10102

3050. symport: H+, L-serine [e]=>[c] (r_1375_30)
   H+ [extracellular] + L-serine [extracellular] → H+ [cytoplasm] + L-serine [cytoplasm]
   Genes: KLMA_80007

3051. symport: H+, L-serine [e]=>[c] (r_1375_31)
   H+ [extracellular] + L-serine [extracellular] → H+ [cytoplasm] + L-serine [cytoplasm]
   Genes: KLMA_60557

3052. symport: H+, L-serine [e]=>[c] (r_1375_4)
   H+ [extracellular] + L-serine [extracellular] → H+ [cytoplasm] + L-serine [cytoplasm]
   Genes: KLMA_70424

3053. symport: H+, L-serine [e]=>[c] (r_1375_5)
   H+ [extracellular] + L-serine [extracellular] → H+ [cytoplasm] + L-serine [cytoplasm]
   Genes: KLMA_80233

3054. symport: H+, L-serine [e]=>[c] (r_1375_6)
   H+ [extracellular] + L-serine [extracellular] → H+ [cytoplasm] + L-serine [cytoplasm]
   Genes: KLMA_70152

3055. symport: H+, L-serine [e]=>[c] (r_1375_7)
   H+ [extracellular] + L-serine [extracellular] → H+ [cytoplasm] + L-serine [cytoplasm]
   Genes: KLMA_80122

3056. symport: H+, L-serine [e]=>[c] (r_1375_8)
   H+ [extracellular] + L-serine [extracellular] → H+ [cytoplasm] + L-serine [cytoplasm]
   Genes: KLMA_40123

3057. symport: H+, L-serine [e]=>[c] (r_1375_9)
   H+ [extracellular] + L-serine [extracellular] → H+ [cytoplasm] + L-serine [cytoplasm]
   Genes: KLMA_10005

3058. antiport: H+ vs L-serine [e]<=>[c] (r_1470_10_fwd)
   H+ [cytoplasm] + L-serine [extracellular] → L-serine [cytoplasm] + H+ [extracellular]
   Genes: KLMA_10532

3059. antiport: H+ vs L-serine [e]<=>[c] (r_1470_1_fwd)
   H+ [cytoplasm] + L-serine [extracellular] → L-serine [cytoplasm] + H+ [extracellular]
   Genes: KLMA_40123

3060. antiport: H+ vs L-serine [e]<=>[c] (r_1470_2_fwd)
   H+ [cytoplasm] + L-serine [extracellular] → L-serine [cytoplasm] + H+ [extracellular]
   Genes: KLMA_60074

3061. antiport: H+ vs L-serine [e]<=>[c] (r_1470_3_fwd)
   H+ [cytoplasm] + L-serine [extracellular] → L-serine [cytoplasm] + H+ [extracellular]
   Genes: KLMA_10394

3062. antiport: H+ vs L-serine [e]<=>[c] (r_1470_4_fwd)
   H+ [cytoplasm] + L-serine [extracellular] → L-serine [cytoplasm] + H+ [extracellular]
   Genes: KLMA_10071

3063. antiport: H+ vs L-serine [e]<=>[c] (r_1470_5_fwd)
   H+ [cytoplasm] + L-serine [extracellular] → L-serine [cytoplasm] + H+ [extracellular]
   Genes: KLMA_80054

3064. antiport: H+ vs L-serine [e]<=>[c] (r_1470_6_fwd)
   H+ [cytoplasm] + L-serine [extracellular] → L-serine [cytoplasm] + H+ [extracellular]
   Genes: KLMA_20366

3065. antiport: H+ vs L-serine [e]<=>[c] (r_1470_7_fwd)
   H+ [cytoplasm] + L-serine [extracellular] → L-serine [cytoplasm] + H+ [extracellular]
   Genes: KLMA_30073

3066. antiport: H+ vs L-serine [e]<=>[c] (r_1470_8_fwd)
   H+ [cytoplasm] + L-serine [extracellular] → L-serine [cytoplasm] + H+ [extracellular]
   Genes: KLMA_80416

3067. antiport: H+ vs L-serine [e]<=>[c] (r_1470_9_fwd)
   H+ [cytoplasm] + L-serine [extracellular] → L-serine [cytoplasm] + H+ [extracellular]
   Genes: KLMA_50232

3068. antiport: L-serine vs L-threonine [e]<=>[c] (r_1502_rvs)
   L-threonine [cytoplasm] + L-serine [extracellular] → L-serine [cytoplasm] + L-threonine [extracellular]
   Genes: KLMA_20366

3069. active diffusion: L-threonine [e]=>[c] (r_1269_1)
   ATP [cytoplasm] + H2O [cytoplasm] + L-threonine [extracellular] → H+ [cytoplasm] + ADP [cytoplasm] + phosphate [cytoplasm] + L-threonine [cytoplasm]
   Genes: KLMA_10655

3070. active diffusion: L-threonine [c]=>[e] (r_1268_1)
   ATP [cytoplasm] + H2O [cytoplasm] + L-threonine [cytoplasm] → H+ [cytoplasm] + ADP [cytoplasm] + phosphate [cytoplasm] + L-threonine [extracellular]
   Genes: KLMA_20471

3071. active diffusion: L-threonine [e]=>[c] (r_1269_2)
   ATP [cytoplasm] + H2O [cytoplasm] + L-threonine [extracellular] → H+ [cytoplasm] + ADP [cytoplasm] + phosphate [cytoplasm] + L-threonine [cytoplasm]
   Genes: KLMA_40244

3072. active diffusion: L-threonine [c]=>[e] (r_1268_2)
   ATP [cytoplasm] + H2O [cytoplasm] + L-threonine [cytoplasm] → H+ [cytoplasm] + ADP [cytoplasm] + phosphate [cytoplasm] + L-threonine [extracellular]
   Genes: KLMA_10655

3073. active diffusion: L-threonine [e]=>[c] (r_1269_3)
   ATP [cytoplasm] + H2O [cytoplasm] + L-threonine [extracellular] → H+ [cytoplasm] + ADP [cytoplasm] + phosphate [cytoplasm] + L-threonine [cytoplasm]
   Genes: KLMA_40245